Biotin metabolism in Faecalibacterium prausnitzii 7 (metagenomic species pangenome msp_0265)
Subsystem of Gut microbiome atlas model msp_0265, a genome-scale metabolic model of Faecalibacterium prausnitzii 7 (metagenomic species pangenome msp_0265). It holds 3 reactions.
The model file names no subsystems; reactions are grouped by the subsystem or pathway that their identifiers have in BiGG, VMH, KEGG or MetaCyc, so a group may be only a fragment of its pathway.

1. Biotin:CoA ligase (AMP-forming) (rxn00792), EC 6.2.1.11, 6.3.4.9, 6.3.4.10, 6.3.4.11, 6.3.4.15
   PPi + Biotinyl-5-AMP => ATP + H+ + BIOT  (cytosol)

2. 7,8-Diaminononanoate:carbon-dioxide cyclo-ligase (rxn02277), EC 6.3.3.3
   ATP + CO2 + 7-8-Diaminononanoate => ADP + Phosphate + 3 H+ + Dethiobiotin  (cytosol)

3. Biotinyl-5'-AMP:apo-[carboxylase] ligase (AMP-forming) (rxn06864), EC 6.3.4.9, 6.3.4.10, 6.3.4.11, 6.3.4.15
   Biotinyl-5-AMP + Apo-[carboxylase] => AMP + Holo-[carboxylase]  (cytosol)